A KEGG organism pathway
Organism: Proteus mirabilis HI4320 (Prokaryotes > Bacteria > Enterobacteria > Proteus)
Genes are placed on KEGG's reference pathway by orthology. The organism may not use every step.

Reactions
* L-Tyrosine => L-Tyrosyl-tRNA(Tyr). ATP + L-Tyrosine + tRNA(Tyr) <=> AMP + Diphosphate + L-Tyrosyl-tRNA(Tyr) (R02918, EC 6.1.1.1). Catalysed by tyrosyl-tRNA synthetase: tyrS (PMI1386).
* L-Alanine => L-Alanyl-tRNA. ATP + L-Alanine + tRNA(Ala) <=> AMP + Diphosphate + L-Alanyl-tRNA (R03038, EC 6.1.1.7). Catalysed by alanyl-tRNA synthetase: alaS (PMI0376).
* L-Arginine => L-Arginyl-tRNA(Arg). ATP + L-Arginine + tRNA(Arg) <=> AMP + Diphosphate + L-Arginyl-tRNA(Arg) (R03646, EC 6.1.1.19). Catalysed by arginyl-tRNA synthetase: argS (PMI1103).
* L-Asparagine => L-Asparaginyl-tRNA(Asn). ATP + L-Asparagine + tRNA(Asn) <=> AMP + Diphosphate + L-Asparaginyl-tRNA(Asn) (R03648, EC 6.1.1.22). Catalysed by asparaginyl-tRNA synthetase: asnS (PMI0766).
* L-Cysteine => L-Cysteinyl-tRNA(Cys). ATP + L-Cysteine + tRNA(Cys) <=> AMP + Diphosphate + L-Cysteinyl-tRNA(Cys) (R03650, EC 6.1.1.16). Catalysed by cysteinyl-tRNA synthetase: cysS (PMI2158).
* L-Glutamine => Glutaminyl-tRNA. ATP + L-Glutamine + tRNA(Gln) <=> AMP + Diphosphate + Glutaminyl-tRNA (R03652, EC 6.1.1.18). Catalysed by glutaminyl-tRNA synthetase: glnS (PMI0539).
* Glycine => Glycyl-tRNA(Gly). ATP + Glycine + tRNA(Gly) <=> AMP + Diphosphate + Glycyl-tRNA(Gly) (R03654, EC 6.1.1.14). Catalysed by glycyl-tRNA synthetase alpha chain: glyQ (PMI2854); glycyl-tRNA synthetase beta chain: glyS (PMI2855).
* L-Histidine => L-Histidyl-tRNA(His). ATP + L-Histidine + tRNA(His) <=> AMP + Diphosphate + L-Histidyl-tRNA(His) (R03655, EC 6.1.1.21). Catalysed by histidyl-tRNA synthetase: hisS (PMI1844).
* L-Isoleucine => L-Isoleucyl-tRNA(Ile). ATP + L-Isoleucine + tRNA(Ile) <=> AMP + Diphosphate + L-Isoleucyl-tRNA(Ile) (R03656, EC 6.1.1.5). Catalysed by isoleucyl-tRNA synthetase: ileS (PMI0015).
* L-Leucine => L-Leucyl-tRNA. ATP + L-Leucine + tRNA(Leu) <=> AMP + Diphosphate + L-Leucyl-tRNA (R03657, EC 6.1.1.4). Catalysed by leucyl-tRNA synthetase: leuS (PMI0433).
* L-Lysine => L-Lysyl-tRNA. ATP + L-Lysine + tRNA(Lys) <=> AMP + Diphosphate + L-Lysyl-tRNA (R03658, EC 6.1.1.6). Catalysed by lysyl-tRNA synthetase, class II: lysS (PMI2008).
* L-Methionine => L-Methionyl-tRNA. ATP + L-Methionine + tRNA(Met) <=> AMP + Diphosphate + L-Methionyl-tRNA (R03659, EC 6.1.1.10). Catalysed by methionyl-tRNA synthetase: metG (PMI0646).
* L-Methionyl-tRNA + 10-Formyltetrahydrofolate <=> Tetrahydrofolate + N-Formylmethionyl-tRNA (R03940, EC 2.1.2.9). Catalysed by methionyl-tRNA formyltransferase: fmt (PMI3287).
* L-Phenylalanine => L-Phenylalanyl-tRNA(Phe). ATP + L-Phenylalanine + tRNA(Phe) <=> AMP + Diphosphate + L-Phenylalanyl-tRNA(Phe) (R03660, EC 6.1.1.20). Catalysed by phenylalanyl-tRNA synthetase alpha chain: pheS (PMI1038); phenylalanyl-tRNA synthetase beta chain: pheT (PMI1039).
* L-Proline => L-Prolyl-tRNA(Pro). ATP + L-Proline + tRNA(Pro) <=> AMP + Diphosphate + L-Prolyl-tRNA(Pro) (R03661, EC 6.1.1.15). Catalysed by prolyl-tRNA synthetase: proS (PMI2264).
* L-Serine => L-Seryl-tRNA(Ser). ATP + L-Serine + tRNA(Ser) <=> AMP + Diphosphate + L-Seryl-tRNA(Ser) (R03662, EC 6.1.1.11). Catalysed by seryl-tRNA synthetase: serS (PMI0700).
* L-Threonine => L-Threonyl-tRNA(Thr). ATP + L-Threonine + tRNA(Thr) <=> AMP + Diphosphate + L-Threonyl-tRNA(Thr) (R03663, EC 6.1.1.3). Catalysed by threonyl-tRNA synthetase: thrS (PMI1034).
* L-Tryptophan => L-Tryptophanyl-tRNA(Trp). ATP + L-Tryptophan + tRNA(Trp) <=> AMP + Diphosphate + L-Tryptophanyl-tRNA(Trp) (R03664, EC 6.1.1.2). Catalysed by tryptophanyl-tRNA synthetase: PMI1728, trpS (PMI3032).
* L-Valine => L-Valyl-tRNA(Val). ATP + L-Valine + tRNA(Val) <=> AMP + Diphosphate + L-Valyl-tRNA(Val) (R03665, EC 6.1.1.9). Catalysed by valyl-tRNA synthetase: valS (PMI3462).
* L-Aspartate => L-Aspartyl-tRNA(Asp). tRNA(Asp) + L-Aspartate + ATP <=> L-Aspartyl-tRNA(Asp) + Diphosphate + AMP (R05577, EC 6.1.1.12). Catalysed by aspartyl-tRNA synthetase: aspS (PMI1111).
* L-Glutamate => L-Glutamyl-tRNA(Glu). tRNA(Glu) + L-Glutamate + ATP <=> L-Glutamyl-tRNA(Glu) + Diphosphate + AMP (R05578, EC 6.1.1.17). Catalysed by glutamyl-tRNA synthetase: gltX (PMI1818).
* L-Serine => L-Seryl-tRNA(Sec). ATP + L-Serine + tRNA(Sec) <=> AMP + Diphosphate + L-Seryl-tRNA(Sec) (R08218, EC 6.1.1.11). Catalysed by seryl-tRNA synthetase: serS.
* L-Seryl-tRNA(Sec) => L-Selenocysteinyl-tRNA(Sec). L-Seryl-tRNA(Sec) + Selenophosphoric acid <=> L-Selenocysteinyl-tRNA(Sec) + Orthophosphate (R08219, EC 2.9.1.1). Catalysed by L-seryl-tRNA(Ser) seleniumtransferase: selA (PMI3106).

Other genes on the map
* tRNA-Ala-1: tRNA-Ala [K14218]
* tRNA-Ala-5: tRNA-Ala [K14218]
* tRNA-Ala-4: tRNA-Ala [K14218]
* tRNA-Ala-2: tRNA-Ala [K14218]
* tRNA-Ala-3: tRNA-Ala [K14218]
* tRNA-Arg-1: tRNA-Arg [K14219]
* tRNA-Arg-4: tRNA-Arg [K14219]
* tRNA-Arg-3: tRNA-Arg [K14219]
* tRNA-Arg-2: tRNA-Arg [K14219]
* tRNA-Arg-5: tRNA-Arg [K14219]
* tRNA-Arg-6: tRNA-Arg [K14219]
* tRNA-Arg-7: tRNA-Arg [K14219]
* tRNA-Asn-1: tRNA-Asn [K14220]
* tRNA-Asn-2: tRNA-Asn [K14220]
* tRNA-Asn-4: tRNA-Asn [K14220]
* tRNA-Asn-3: tRNA-Asn [K14220]
* tRNA-Asp-1: tRNA-Asp [K14221]
* tRNA-Asp-2: tRNA-Asp [K14221]
* tRNA-Asp-3: tRNA-Asp [K14221]
* tRNA-Cys: tRNA-Cys [K14222]
* tRNA-Gln-1: tRNA-Gln [K14223]
* tRNA-Gln-3: tRNA-Gln [K14223]
* tRNA-Gln-2: tRNA-Gln [K14223]
* tRNA-Glu-1: tRNA-Glu [K14224]
* tRNA-Glu-3: tRNA-Glu [K14224]
* tRNA-Glu-4: tRNA-Glu [K14224]
* tRNA-Glu-2: tRNA-Glu [K14224]
* tRNA-Gly-1: tRNA-Gly [K14225]
* tRNA-Gly-4: tRNA-Gly [K14225]
* tRNA-Gly-6: tRNA-Gly [K14225]
* tRNA-Gly-5: tRNA-Gly [K14225]
* tRNA-Gly-3: tRNA-Gly [K14225]
* tRNA-Gly-2: tRNA-Gly [K14225]
* tRNA-His: tRNA-His [K14226]
* tRNA-Ile-1: tRNA-Ile [K14227]
* tRNA-Ile-3: tRNA-Ile [K14227]
* tRNA-Ile-2: tRNA-Ile [K14227]
* tRNA-Leu-6: tRNA-Leu [K14228]
* tRNA-Leu-8: tRNA-Leu [K14228]
* tRNA-Leu-1: tRNA-Leu [K14228]
* tRNA-Leu-2: tRNA-Leu [K14228]
* tRNA-Leu-3: tRNA-Leu [K14228]
* tRNA-Leu-5: tRNA-Leu [K14228]
* tRNA-Leu-4: tRNA-Leu [K14228]
* tRNA-Leu-7: tRNA-Leu [K14228]
* tRNA-Lys-3: tRNA-Lys [K14229]
* tRNA-Lys-1: tRNA-Lys [K14229]
* tRNA-Lys-5: tRNA-Lys [K14229]
* tRNA-Lys-4: tRNA-Lys [K14229]
* tRNA-Lys-2: tRNA-Lys [K14229]
* tRNA-Lys-6: tRNA-Lys [K14229]
* tRNA-Met-1: tRNA-Met [K14230]
* tRNA-Met-2: tRNA-Met [K14230]
* tRNA-Met-3: tRNA-Met [K14230]
* tRNA-Met-7: tRNA-Met [K14230]
* tRNA-Met-5: tRNA-Met [K14230]
* tRNA-Met-4: tRNA-Met [K14230]
* tRNA-Met-6: tRNA-Met [K14230]
* tRNA-Phe-1: tRNA-Phe [K14231]
* tRNA-Phe-2: tRNA-Phe [K14231]
* tRNA-Pro-1: tRNA-Pro [K14232]
* tRNA-Pro-2: tRNA-Pro [K14232]
* tRNA-Pro-3: tRNA-Pro [K14232]
* tRNA-Ser-1: tRNA-Ser [K14233]
* tRNA-Ser-2: tRNA-Ser [K14233]
* tRNA-Ser-3: tRNA-Ser [K14233]
* tRNA-Ser-4: tRNA-Ser [K14233]
* tRNA-Ser-5: tRNA-Ser [K14233]
* tRNA-Thr-1: tRNA-Thr [K14234]
* tRNA-Thr-2: tRNA-Thr [K14234]
* tRNA-Thr-3: tRNA-Thr [K14234]
* tRNA-Thr-4: tRNA-Thr [K14234]
* tRNA-Thr-5: tRNA-Thr [K14234]
* tRNA-Trp: tRNA-Trp [K14235]
* tRNA-Tyr-1: tRNA-Tyr [K14236]
* tRNA-Tyr-2: tRNA-Tyr [K14236]
* tRNA-Val-3: tRNA-Val [K14237]
* tRNA-Val-6: tRNA-Val [K14237]
* tRNA-Val-4: tRNA-Val [K14237]
* tRNA-Val-5: tRNA-Val [K14237]
* tRNA-Val-1: tRNA-Val [K14237]
* tRNA-Val-2: tRNA-Val [K14237]
* tRNA-Sec: tRNA-Sec [K14238]

This pathway is Aminoacyl-tRNA biosynthesis - Proteus mirabilis HI4320.
KEGG pathway pmr00970
Class: Genetic Information Processing > Translation
